Nitrotoluene degradation in Haemophilus influenzae
Subsystem of 727.532 (emmamglass/ProbioticsAndWomensHealth), a genome-scale metabolic model of Haemophilus influenzae. It holds 3 reactions and 1 gene.
The model file names no subsystems; reactions are grouped by the subsystem or pathway that their identifiers have in BiGG, VMH, KEGG or MetaCyc, so a group may be only a fragment of its pathway.
Identifiers like tas:TASI_0945 are KEGG genes, often of other species, which seem to stand in for this genome's matching genes.

- Trinitrotoluene + 2 NADPH + 2 H+ <-> 4-Hydroxylamino-2,6-dinitrotoluene + H2O + 2 NADP in the cytosol. rxn07804 (EC 1.-.-.-), encoded by tas:TASI_0945.
- 2 NADH + 2 H+ + Trinitrotoluene <-> H2O + 2 NAD + 4-Hydroxylamino-2,6-dinitrotoluene in the cytosol. rxn07807 (EC 1.-.-.-), encoded by tas:TASI_0945.
- 2 NADH + 2 H+ + Trinitrotoluene <-> 2-Hydroxylamino-4,6-dinitrotoluene + H2O + 2 NAD in the cytosol. rxn07832 (EC 1.-.-.-), encoded by tas:TASI_0945.